Alcanivorax-pacificus (paromita98/RECONSTRUCTION-OF-GENOME-SCALE-METABOLIC-MODEL): protectin biosynthesis
Organism: Isoalcanivorax pacificus
25 reactions.

1. Phosphatidylcholine 2-acylhydrolase (rxn05965_c0), EC 3.1.1.4
   H2O + Lecithin <-> H+ + Carboxylic acid + 2-Lysolecithin  (cytosol)

2. Plasmenylethanolamine 2-acylhydrolase (rxn07256_c0), EC 3.1.1.4
   H2O + Plasmenylethanolamine <-> H+ + Carboxylic acid + 1-Alkenylglycerophosphoethanolamine  (cytosol)

3. Plasmanylcholine 2-acylhydrolase (rxn07264_c0), EC 3.1.1.4
   H2O + 1-Radyl-2-acyl-sn-glycero-3-phosphocholine <-> H+ + Carboxylic acid + 1-Alkyl-sn-glycero-3-phosphocholine  (cytosol)

4. Plasmenylcholine 2-acylhydrolase (rxn11977_c0), EC 3.1.1.4
   H2O + Plasmenylcholine <-> H+ + Carboxylic acid + 1-Alkenylglycerophosphocholine  (cytosol)

5. Plasmenylcholine 2-acylhydrolase (rxn06312_c0), EC 3.1.1.4
   H2O + Plasmenylcholine <-> H+ + 1-Alkenylglycerophosphocholine + Alkanate  (cytosol)

6. Phospholipase A2 (phosphatidate, n-C12:0) (periplasm) (rxn09144_c0), EC 3.1.1.4
   H2O + 1,2-didodecanoyl-sn-glycerol 3-phosphate -> 2 H+ + ddca + 1-dodecanoyl-sn-glycerol 3-phosphate  (cytosol)

7. Phospholipase A2 (phosphatidate, n-C14:0) (periplasm) (rxn09145_c0), EC 3.1.1.4
   H2O + 1,2-ditetradecanoyl-sn-glycerol 3-phosphate -> 2 H+ + Myristic acid + 1-tetradecanoyl-sn-glycerol 3-phosphate  (cytosol)

8. Phospholipase A2 (phosphatidate, n-C14:1) (periplasm) (rxn09146_c0), EC 3.1.1.4
   H2O + 1,2-ditetradec-7-enoyl-sn-glycerol 3-phosphate -> H+ + 1-tetradec-7-enoyl-sn-glycerol 3-phosphate + tetradecenoate  (cytosol)

9. Phospholipase A2 (phosphatidate, n-C16:0) (periplasm) (rxn09147_c0), EC 3.1.1.4
   H2O + 1,2-dihexadecanoyl-sn-glycerol 3-phosphate -> H+ + Palmitate + 1-hexadecanoyl-sn-glycerol 3-phosphate  (cytosol)

10. Phospholipase A2 (phosphatidate, n-C16:1) (periplasm) (rxn09148_c0), EC 3.1.1.4
   H2O + 1,2-dihexadec-9-enoyl-sn-glycerol 3-phosphate -> H+ + 1-hexadec-9-enoyl-sn-glycerol 3-phosphate + hexadecenoate  (cytosol)

11. Phospholipase A2 (phosphatidate, n-C18:0) (periplasm) (rxn09149_c0), EC 3.1.1.4
   H2O + 1,2-dioctadecanoyl-sn-glycerol 3-phosphate -> 2 H+ + 1-octadecanoyl-sn-glycerol 3-phosphate + ocdca  (cytosol)

12. Phospholipase A2 (phosphatidate, n-C18:1) (periplasm) (rxn09150_c0), EC 3.1.1.4
   H2O + 1,2-dioctadec-11-enoyl-sn-glycerol 3-phosphate -> H+ + 1-octadec-11-enoyl-sn-glycerol 3-phosphate + octadecenoate  (cytosol)

13. Phospholipase A2 (phosphatidylethanolamine, n-C12:0) (periplasm) (rxn09151_c0), EC 3.1.1.4
   H2O + phosphatidylethanolamine didodecanoyl -> H+ + ddca + 1-Acyl-sn-glycero-3-phosphoethanolamine dodecanoyl  (cytosol)

14. Phospholipase A2 (phosphatidylethanolamine, n-C14:0) (periplasm) (rxn09152_c0), EC 3.1.1.4
   H2O + phosphatidylethanolamine ditetradecanoyl -> H+ + Myristic acid + 1-Acyl-sn-glycero-3-phosphoethanolamine tetradecanoyl  (cytosol)

15. Phospholipase A2 (phosphatidylethanolamine, n-C14:1) (periplasm) (rxn09153_c0), EC 3.1.1.4
   H2O + phosphatidylethanolamine ditetradec-7-enoyl -> H+ + tetradecenoate + 1-Acyl-sn-glycero-3-phosphoethanolamine tetradec-7-enoyl  (cytosol)

16. Phospholipase A2 (phosphatidylethanolamine, n-C16:0) (periplasm) (rxn09154_c0), EC 3.1.1.4
   H2O + phosphatidylethanolamine dihexadecanoyl -> H+ + Palmitate + 1-Acyl-sn-glycero-3-phosphoethanolamine hexadecanoyl  (cytosol)

17. Phospholipase A2 (phosphatidylethanolamine, n-C16:1) (periplasm) (rxn09155_c0), EC 3.1.1.4
   H2O + phosphatidylethanolamine dihexadec-9enoyl -> H+ + hexadecenoate + 1-Acyl-sn-glycero-3-phosphoethanolamine hexadec-9-enoyl  (cytosol)

18. Phospholipase A2 (phosphatidylethanolamine, n-C18:1) (periplasm) (rxn09157_c0), EC 3.1.1.4
   H2O + phosphatidylethanolamine dioctadec-11-enoyl -> H+ + octadecenoate + L-2-Lysophosphatidylethanolamine  (cytosol)

19. Phospholipase A2 (phosphatidylglycerol, n-C12:0) (periplasm) (rxn09158_c0), EC 3.1.1.4
   H2O + Phosphatidylglycerol didodecanoyl -> H+ + ddca + 1-Acyl-sn-glycero-3-phosphoglycerol dodecanoyl  (cytosol)

20. Phospholipase A2 (phosphatidylglycerol, n-C14:0) (periplasm) (rxn09159_c0), EC 3.1.1.4
   H2O + Phosphatidylglycerol ditetradecanoyl -> H+ + Myristic acid + 1-Acyl-sn-glycero-3-phosphoglycerol tetradecanoyl  (cytosol)

21. Phospholipase A2 (phosphatidylglycerol, n-C14:1) (periplasm) (rxn09160_c0), EC 3.1.1.4
   H2O + Phosphatidylglycerol ditetradec-7-enoyl -> H+ + tetradecenoate + 1-Acyl-sn-glycero-3-phosphoglycerol tetradec-7-enoyl  (cytosol)

22. Phospholipase A2 (phosphatidylglycerol, n-C16:0) (periplasm) (rxn09161_c0), EC 3.1.1.4
   H2O + Phosphatidylglycerol dihexadecanoyl -> H+ + Palmitate + 1-Acyl-sn-glycero-3-phosphoglycerol hexadecanoyl  (cytosol)

23. Phospholipase A2 (phosphatidylglycerol, n-C16:1) (periplasm) (rxn09162_c0), EC 3.1.1.4
   H2O + Phosphatidylglycerol dihexadec-9-enoyl -> H+ + hexadecenoate + 1-Acyl-sn-glycero-3-phosphoglycerol hexadec-9-enoyl  (cytosol)

24. Phospholipase A2 (phosphatidylglycerol, n-C18:0) (periplasm) (rxn09163_c0), EC 3.1.1.4
   H2O + Phosphatidylglycerol dioctadecanoyl -> H+ + ocdca + 1-Acyl-sn-glycero-3-phosphoglycerol octadecanoyl  (cytosol)

25. Phospholipase A2 (phosphatidylglycerol, n-C18:1) (periplasm) (rxn09164_c0), EC 3.1.1.4
   H2O + Phosphatidylglycerol dioctadec-11-enoyl -> H+ + octadecenoate + 1-Acyl-sn-glycero-3-phosphoglycerol octadec-11-enoyl  (cytosol)